Organism: Mus musculus
Category: Metabolic
Propagated by homology from PW042463

Description:
A triglyceride (TG, triacylglycerol, TAG, or triacylglyceride) is an ester derived from glycerol and three fatty acids. Triglycerides are the main constituents of body fat in humans and other animals, as well as vegetable fat. They are also present in the blood to enable the bidirectional transference of adipose fat and blood glucose from the liver, and are a major component of human skin oils. (Wikipedia) De novo biosynthesis of triglycerides is also known as the phosphatidic acid pathway, and it is mainly associated with the liver and adipose tissue. All membrane-localized enzymes are coloured dark green in the image. First, dihydroxyacetone phosphate (or glycerone phosphate) from glycolysis is used by the cytosolic enzyme glycerol-3-phosphate dehydrogenase [NAD(+)] to synthesize sn-glycerol 3-phosphate. Second, the mitochondrial outer membrane enzyme glycerol-3-phosphate acyltransferase esterifies an acyl-group to the sn-1 position of sn-glycerol 3-phosphate to form 1-acyl-sn-glycerol 3-phosphate (lysophosphatidic acid or LPA). The next three steps are localized to the endoplasmic reticulum membrane. The enzyme 1-acyl-sn-glycerol-3-phosphate acyltransferase converts LPA into phosphatidic acid (1,2-diacyl-sn-glycerol 3-phosphate) by esterifying an acyl-group to the sn-2 position of the glycerol backbone. Next, magnesium-dependent phosphatidate phosphatase catalyzes the conversion of phosphatidic acid into diacylglycerol. Last, the enzyme diacylglycerol O-acyltransferase synthesizes triacylglycerol from diacylglycerol and a fatty acyl-CoA.

Reactions among these elements:
1. Dihydroxyacetone phosphate + NADH => Glycerol 3-phosphate + NAD; catalysed by Glycerol-3-phosphate dehydrogenase [NAD(+)], cytoplasmic (Gpd1)
2. Isoheneicosanoyl-CoA + Glycerol 3-phosphate => Coenzyme A + LysoPA(i-21:0/0:0); catalysed by Glycerol-3-phosphate acyltransferase (Gpam)
3. LysoPA(i-21:0/0:0) + Isotetracosanoyl-CoA => Coenzyme A + PA(i-21:0/i-24:0); catalysed by 1-Acyl-sn-glycerol-3-phosphate acyltransferase (Agpat2)
4. PA(i-21:0/i-24:0) + Water => DG(i-21:0/i-24:0/0:0) + Phosphate; catalysed by Phosphatidate phosphatase (Lpin1)
5. DG(i-21:0/i-24:0/0:0) + Eicosanoyl-CoA => TG(i-21:0/i-24:0/20:0) + Coenzyme A; catalysed by Diacylglycerol O-acyltransferase

Proteins:
Glycerol-3-phosphate dehydrogenase [NAD(+)], cytoplasmic (Gpd1, P13707)

Metabolites:
Coenzyme A; DG(i-21:0/i-24:0/0:0); Dihydroxyacetone phosphate; Eicosanoyl-CoA; Glycerol 3-phosphate; Hydrogen Ion; Isoheneicosanoyl-CoA; Isotetracosanoyl-CoA; LysoPA(i-21:0/0:0); NAD; NADH; PA(i-21:0/i-24:0); Phosphate; TG(i-21:0/i-24:0/20:0); Water

Pathway: De Novo Triacylglycerol Biosynthesis TG(i-21:0/i-24:0/20:0) (PW150397)